One subsystem of Lahtvee2016 - Automatically generated model for S. cerevisiae - temp38_2 (BioModels MODEL1511100029), a genome-scale metabolic model of Saccharomyces cerevisiae: 4 reactions.

- O-acetyl-L-homoserine + H2S -> acetate + homocysteine in the cytosol. O-acetylserine sulfhydrylase (EC 2.5.1.47), no gene assigned.
- 5-methyltetrahydrofolate + homocysteine -> tetrahydrofolate + L-methionine in the cytosol. Methionine synthase (EC 2.1.1.13), no gene assigned.
- ATP + L-methionine + H2O -> S-adenosyl-L-methionine + phosphate + diphosphate in the cytosol. S-adenosylmethionine synthetase 1 (EC 2.5.1.6), no gene assigned.
- S-adenosyl-L-homocysteine + H2O -> adenosine + homocysteine in the cytosol. Adenosylhomocysteinase (EC 3.3.1.1), no gene assigned.

Subsystem: Methionine metabolism